# Lysine degradation - Chlamydia trachomatis D-EC
KEGG pathway ctd00310
Organism: Chlamydia trachomatis D-EC (Prokaryotes > Bacteria > Chlamydiota > Chlamydia)
Derived from the reference map by orthology, which does not show that the pathway is active here.
Class: Metabolism > Amino acid metabolism

Reactions
- [Dihydrolipoyllysine-residue succinyltransferase] S-glutaryldihydrolipoyllysine => Glutaryl-CoA. Glutaryl-CoA + Enzyme N6-(dihydrolipoyl)lysine <=> CoA + [Dihydrolipoyllysine-residue succinyltransferase] S-glutaryldihydrolipoyllysine (R02571, EC 2.3.1.61). Catalysed by 2-oxoglutarate dehydrogenase E2 component (dihydrolipoamide succinyltransferase): sucB_1 (CTDEC_0055), sucB_2 (CTDEC_0400).
- Enzyme N6-(dihydrolipoyl)lysine => Enzyme N6-(lipoyl)lysine. Enzyme N6-(dihydrolipoyl)lysine + NAD+ <=> Enzyme N6-(lipoyl)lysine + NADH + H+ (R07618, EC 1.8.1.4). Catalysed by dihydrolipoyl dehydrogenase: lpdA (CTDEC_0557).
